SRR9206028.asm1 (Gibbons-Lab/2021_microbiome_course_data), a genome-scale metabolic model of an organism or community that the file does not name: subsystems with one or two reactions
The model file names no subsystems; reactions are grouped by the subsystem or pathway that their identifiers have in BiGG, VMH, KEGG or MetaCyc, so a group may be only a fragment of its pathway.

1 2 Propanediol Catabolism
1. R Propane 1 2 diol dehydratase (12PPDRDH)
   (R)-Propane-1,2-diol => H2O + Propanal  (cytosol)

Alternate Carbon
1. 1,3-propanediol dehydrogenase (13PPDH2_1)
   H+ + L-Lactaldehyde + NADPH <=> 1,3-Propanediol + NADP+  (cytosol)
   Genes: k141_58_90

Pantothenate and CoA biosynthesis
1. 2-dehydropantoate formaldehyde-lyase (3-methyl-2-oxobutanoate-forming) (2DHPFALDL), EC 2.1.2.11, 4.1.2.12
   2-Dehydropantoate <=> 3-Methyl-2-oxobutanoate + Formaldehyde  (cytosol)
   Genes: k141_105_75
2. Pantoate---beta-alanine ligase (PBAL), EC 6.3.2.1
   Beta-Alanine + ATP + (R)-Pantoate => AMP + H+ + (R)-Pantothenate + Diphosphate  (cytosol)
   Genes: k141_33_17

Ubiquinone and other terpenoid-quinone biosynthesis
1. 2 succinyl 6 hydroxy 2 4 cyclohexadiene 1 carboxylate synthase (2S6HCCi), EC 2.2.1.9, 2.5.1.64, 4.1.1.71, 4.1.3.-, 4.2.99.20
   2-Oxoglutarate + H+ + Isochorismate <=> 2-Succinyl-6-hydroxy-2,4-cyclohexadiene-1-carboxylate + CO2 + Pyruvate  (cytosol)
   Genes: k141_88_38
2. R05611 (OPP)
   All-trans-Heptaprenyl diphosphate + Isopentenyl diphosphate => All-trans-Octaprenyl diphosphate + Diphosphate  (cytosol)
   Genes: k141_98_178

Benzoate degradation
1. 3-oxoadipyl-CoA thiolase (3OXCOAT), EC 2.3.1.16, 2.3.1.174
   CoA + 3-Oxoadipyl-CoA => Acetyl-CoA + Succinyl-CoA  (cytosol)
2. 4 carboxymuconolactone decarboxylase (CMLDC), EC 4.1.1.44
   4-Carboxymuconolactone + H+ => 5-Oxo-4,5-dihydrofuran-2-acetate + CO2  (cytosol)
   Genes: k141_47_30

Pentose and glucuronate interconversions
1. Alpha-N-arabinofuranosidase (ABFA)
   Alpha-L-Arabinan (3 subunits) + 2 H2O => 3 L-Arabinose  (extracellular space)
   Genes: k141_31_87
2. Arabinose reductase (ARABR), EC 1.1.1.2, 1.1.1.21
   L-Arabinose + H+ + NADPH => L Arabinitol + NADP+  (cytosol)
   Genes: k141_84_57

Alternate Carbon, Butanediol Metabolism
1. Acetoin dehydrogenase (ACTD2)
   R Acetoin + CoA + NAD+ => Acetaldehyde + Acetyl-CoA + H+ + NADH  (cytosol)
   Genes: k141_28_32 and k141_98_91

aminophosphonate metabolism
1. 2 aminoethylphosphonate pyruvate transaminase (AEPPYRTA), EC 2.6.1.37
   2-Aminoethylphosphonate + Pyruvate => Phosphonoacetaldehyde + L-Alanine + H+  (cytosol)
   Genes: k141_48_24
2. Phosphonoacetaldehyde hydrolase (PALDH), EC 3.11.1.1
   Phosphonoacetaldehyde + H2O => Acetaldehyde + Phosphate  (cytosol)
   Genes: k141_110_279 or k141_48_23 or k141_48_24

Phosphonate and phosphinate metabolism
1. 2 aminoethylphosphonate pyruvate transaminase (AEPTA)
   2-Aminoethylphosphonate + Pyruvate <=> L-Alanine + Phosphonoacetaldehyde + H+  (cytosol)
   Genes: k141_48_24
2. Phosphonoacetaldehyde hydrolase (PALDP)
   H2O + Phosphonoacetaldehyde => Acetaldehyde + Phosphate  (cytosol)
   Genes: k141_48_23

Coenzymes and prosthetic groups
1. 4 amino 5 hydroxymethyl 2 methylpyrimidine synthetase (AHMMPS_1)
   5-amino-1-(5-phospho-D-ribosyl)imidazole + H2O => 4-Amino-5-hydroxymethyl-2-methylpyrimidine + Glycolaldehyde + 0.5 O2 + Phosphate  (cytosol)
   Genes: k141_58_261
2. Biotin synthase (BTS_1), EC 2.8.1.6
   Dethiobiotin + 2 Sulfur => Biotin + Hydrogen sulfide  (cytosol)
   Genes: k141_47_97

Amino acid metabolism: Cysteine and Methionine metabolism
1. O-aceytlhomoserine thiol lyase (AHSERL2_1)
   O Acetyl L homoserine + Hydrogen sulfide => Acetate + L-Homocysteine + H+  (cytosol)
   Genes: k141_110_15

Purine metabolism (De novo)
1. Phosphoribosylaminoimidazole carboxylase  ATP dependent (AIRC1)
   5-amino-1-(5-phospho-D-ribosyl)imidazole + ATP + CO2 + H2O => 5-amino-1-(5-phospho-D-ribosyl)imidazole-4-carboxylate + ADP + 2 H+ + Phosphate  (cytosol)
   Genes: k141_18_55
2. Phosphoribosylamine---glycine ligase (PPRGL), EC 6.3.4.13
   ATP + Glycine + 5-Phospho-beta-D-ribosylamine <=> ADP + N1-(5-Phospho-D-ribosyl)glycinamide + H+ + Phosphate  (cytosol)
   Genes: k141_98_169

IMP Biosynthesis
1. Phosphoribosylaminoimidazole carboxylase (AIRCr), EC 4.1.1.21
   5-amino-1-(5-phospho-D-ribosyl)imidazole + CO2 <=> 5-amino-1-(5-phospho-D-ribosyl)imidazole-4-carboxylate + H+  (cytosol)
   Genes: k141_18_55 or (k141_105_53 and k141_18_55)

Glycerolipid metabolism
1. Alcohol dehydrogenase  glycerol  NADP (ALCD19y), EC 1.1.1.2, 1.1.1.21, 1.1.1.372, 1.1.1.72
   D-Glyceraldehyde + H+ + NADPH <=> Glycerol + NADP+  (cytosol)
   Genes: k141_115_419 or k141_55_163 or k141_84_57

beta-Alanine metabolism
1. Nalpha-(beta-alanyl)-L-histidine hydrolase IR (NBAHH_ir)
   L-Carnosine + H2O => Beta-Alanine + L-Histidine  (cytosol)
   Genes: k141_120_118
2. B alanine pyruvate aminotransferase (APATr), EC 2.6.1.18
   Beta-Alanine + Pyruvate <=> L-Alanine + Malonate semialdehyde  (cytosol)
   Genes: k141_47_97

Urea cycle/amino group metabolism
1. Arginase (ARGN), EC 3.5.3.1
   L-Arginine + H2O => Ornithine + Urea  (cytosol)
   Genes: k141_106_51

Alanine, aspartate and glutamate metabolism
1. Aspartate 4-decarboxylase (ASP4DC), EC 4.1.1.12
   L-Aspartate + H+ => L-Alanine + CO2  (cytosol)
   Genes: k141_105_29

Cell Envelope Biosynthesis, Cellulose Metabolism
1. Beta glucosidase  periplasmic (BGLApp)
   Cellobiose + H2O => 2 D-Glucose  (periplasm)
   Genes: k141_115_206

Alternate Carbon and Nitrogen source, Nucleotide Metabolism
1. Beta ureidopropionase (BUP)
   3-Ureidoisobutyrate + H2O + 2 H+ => L-3-Amino-isobutanoate + CO2 + Ammonium  (cytosol)

ROS Detoxification
1. Catalase (CAT), EC 1.11.1.21, 1.11.1.6
   2 Hydrogen peroxide => 2 H2O + O2  (cytosol)
   Genes: k141_48_56
2. Superoxide dismutase (SPODM), EC 1.15.1.1
   2 H+ + 2 Superoxide anion => Hydrogen peroxide + O2  (cytosol)
   Genes: k141_58_266

Other function
1. Choline dehydrogenase  FAD dependent (CHOLD2), EC 1.1.99.1
   Choline + FAD => Betaine aldehyde + FADH2  (cytosol)
   Genes: k141_115_419

Alternate Carbon and Nitrogen source, D Amino acids Metabolism
1. D Amino acid dehydrogenase  D met (DAAD4)
   FAD + H2O + D-Methionine => 2-keto-4-methylthiobutyrate + FADH2 + Ammonium  (cytosol)

Pyrimidine Biosynthesis
1. Dihydoorotic acid dehydrogenase (DHORD_NAD), EC 1.3.1.14
   NADH + Orotate + H+ => (S)-Dihydroorotate + NAD+  (cytosol)
   Genes: k141_55_7

Alternate Carbon, Ascorbate and Aldarate Metabolism
1. 2 5 diketo D gluconate reductase (DKGLCNR3)
   2,5-diketo-D-gluconate + H+ + NADPH => 2-Dehydro-D-gluconate + NADP+  (cytosol)
   Genes: k141_84_57
2. Ketoglutarate semialdehyde dehydrogenase (DOPDH)
   2 5 Dioxopentanoate + H2O + NADP+ <=> 2-Oxoglutarate + 2 H+ + NADPH  (cytosol)

Methionine Salvage
1. Enolase-phosphatase E1 (ENOPH), EC 3.1.3.77
   2,3-diketo-5-methylthio-1-phosphopentane + H2O => 1,2-Dihydroxy-5-(methylthio)pent-1-en-3-one + Phosphate  (cytosol)

Energy Metabolism
1. Menaquinone:FAD oxidoreductase (FADMQOR)
   FADH2 + Menaquinone 8 => FAD + Menaquinol 8  (cytosol)
   Genes: k141_107_25 or (k141_107_25 and k141_107_26)

Methane metabolism
1. Formate dehydrogenase (FDH), EC 1.2.1.2
   Formate + NAD+ => CO2 + NADH  (cytosol)
   Genes: k141_102_280 or k141_84_35

Phosphate and sulfur
1. FMN dependent monooxygenase  taurine (FDMO4_1)
   Flavin mononucleotide reduced C17H21N4O9P + O2 + Taurine => Aminoacetaldehyde C2H5NO + FMN C17H19N4O9P + H2O + H+ + Sulfite  (cytosol)

Photosynthesis
1. Ferredoxin---NADP+ reductase (FNOR), EC 1.18.1.2
   2 Reduced ferredoxin + H+ + NADP+ <=> 2 Oxidized ferredoxin + NADPH  (cytosol)
   Genes: k141_58_71
2. Mehler reaction (MEHLER), EC 1.6.3.2
   H+ + NADPH + 0.5 O2 => H2O + NADP+  (cytosol)
   Genes: k141_66_16

Cholesterol metabolism
1. Farnesyltranstransferase (FRTT), EC 2.5.1.29
   Farnesyl diphosphate + Isopentenyl diphosphate => Geranylgeranyl diphosphate + Diphosphate  (cytosol)
   Genes: k141_115_371 or k141_48_124 or k141_98_178

Vitamin B12 and protoheme metabolism
1. GDOCBIK
   Adenosyl cobinamide + GTP <=> Adenosyl cobinamide phosphate + GDP + H+  (cytosol)
   Genes: k141_48_171

Glucan Metabolism
1. Glucan hydrolysis by beta-1,4- and beta-1,3 glucosidase (GLS)
   Beta-1,3/1,4-glucan (Barley, n=4, Glc beta1->3,4 Glc) + 3 H2O => 4 D-Glucose  (cytosol)
   Genes: k141_115_222 or k141_88_55
2. Glucan hydrolysis by beta-1,4- and beta-1,3 glucosidase (GLS2)
   Beta-1,3/1,4-glucan (Barley, n=6, Glc beta1->3,4 Glc) + 5 H2O => 6 D-Glucose  (cytosol)
   Genes: k141_115_222 or k141_88_55

Putative Transporters
1. 4-aminobutyrate/glutamate antiport (GLUABUTt7)
   4-Aminobutanoate [cytosol] + L-Glutamate [extracellular space] <=> 4-Aminobutanoate [extracellular space] + L-Glutamate [cytosol]

Photorespiration/Glyoxylate Degredation
1. Gylcine dehydrogenase (deamidating) (GLYDHDA)
   Glyoxylate + H+ + NADH + Ammonium => Glycine + H2O + NAD+  (cytosol)
   Genes: k141_32_20

Calvin cycle/Pentose phosphate pathway
1. Glyoxalase I; Ni-dependent (GLYOX_1), EC 4.4.1.5
   (R)-S-Lactoylglutathione <=> Reduced glutathione + Methylglyoxal  (cytosol)
   Genes: k141_120_156

Glutathione metabolism
1. Glutathione peroxidase (GTHPe), EC 1.11.1.9
   2 Reduced glutathione + Hydrogen peroxide => Oxidized glutathione + 2 H2O  (extracellular space)
   Genes: k141_66_155
2. Glutathione peridoxase (GTHPi), EC 1.11.1.9
   2 Reduced glutathione + Hydrogen peroxide => Oxidized glutathione + 2 H2O  (cytosol)
   Genes: k141_18_344 or k141_66_155

Hydrogen production
1. Bidirectional [NiFe] Hydrogenase (H2ASE_syn), EC 1.12.1.3, 1.12.1.5
   H+ + NADPH <=> Hydrogen + NADP+  (cytosol)
   Genes: k141_84_33 and k141_84_35

Nitrite metabolism
1. Hydroxylamine reductase (HAMR), EC 1.7.1.10, 1.7.99.1
   2 H+ + Hydroxylamine + NADH <=> H2O + NAD+ + Ammonium  (cytosol)
   Genes: k141_105_86
2. NTRARz
   Nitrate + Reduced thioredoxin => H2O + Nitrite + Oxidized thioredoxin  (cytosol)
   Genes: k141_18_344

Teichoic acid biosynthesis
1. Trans-hexaprenyltranstransferase (HEXTT), EC 2.5.1.-
   All trans Hexaprenyl diphosphate + Isopentenyl diphosphate => All-trans-Heptaprenyl diphosphate + Diphosphate  (cytosol)
   Genes: k141_98_178

Tyrosine metabolism
1. 2-hydroxyhepta-2,4-diene-1,7-dioate isomerase (HHDDI)
   2-Hydroxyhepta-2-4-dienedioate <=> 2-Oxohept-3-ene-1,7-dioate  (cytosol)
   Genes: k141_66_261
2. 2-oxo-hept-3-ene-1,7-dioate hydratase (OHEDH), EC 4.2.1.-
   2-Oxohept-3-ene-1,7-dioate + H2O => 2,4-Dihydroxyhept-2-enedioate  (cytosol)

Sulfite metabolism
1. 3-Mercaptopyruvate:Cyanide Sulfurtransferase (HMR_6515)
   Mercaptopyruvate + Sulfite => Pyruvate + Thiosulfate  (cytosol)

Citrate cycle (TCA cycle)
1. Isocitrate dehydrogenase (NAD) (ICDHx), EC 1.1.1.286, 1.1.1.41
   Isocitrate + NAD+ <=> 2-Oxoglutarate + CO2 + NADH  (cytosol)
   Genes: k141_48_136

Fatty acid elongation
1. B-ketoacyl synthetase (palmitate, n-C16:0) (KAS8), EC 2.3.1.41, 2.3.1.85
   Acetyl-CoA + 20 H+ + 7 Malonyl CoA + 14 NADPH => 7 CO2 + 8 CoA + 6 H2O + Hexadecanoate (n-C16:0) + 14 NADP+  (cytosol)
   Genes: (k141_115_10 and k141_66_309) or (k141_115_10 and k141_115_433 and k141_55_150) or (k141_115_10 and k141_115_433 and k141_55_150 and k141_61_68 and k141_66_309)

Channel-type facilitator
1. Potassium transport out via proton antiport (Kt3r)
   H+ [extracellular space] + Potassium [cytosol] => H+ [cytosol] + Potassium [extracellular space]
   Genes: k141_66_90
2. Cation Diffusion Facilitator (Cdf) Tcdb:2.A.4.2.3 (r2465_1)
   Zinc [extracellular space] => Zinc [cytosol]
   Genes: k141_115_78 or k141_88_20 or k141_95_62

L-alpha-aminoadipic acid (L-AAA) biosynthesis
1. R00457 (LAT)
   2-Oxoglutarate + L-Lysine <=> L 2 Aminoadipate 6 semialdehyde + L-Glutamate  (cytosol)

Laminarine Metabolism
1. Laminaribiase (LMN2)
   H2O + Laminaribiose => 2 D-Glucose  (cytosol)
   Genes: k141_115_222 or k141_88_55

Membrane Metabolism
1. MCBTS3
   ATP + (R)-3-Hydroxybutanoate + 2 L-Lysine + 2 NADP+ + 3.5 O2 + Octanoyl-CoA (n-C8:0CoA) + Salicylate + L-Serine => ADP + Carboxymycobactin T (R=8 carbon, final carbon is carboxyl group) + CO2 + CoA + 5 H2O + 2 H+ + 2 NADPH + Phosphate  (cytosol)
   Genes: k141_55_150

Cofactor and Prosthetic Group Biosynthesis, Terpenoid backbone biosynthesis
1. 2-C-methyl-D-erythritol 4-phosphate cytidylyltransferase (MEPCT_1)
   2-C-methyl-D-erythritol 4-phosphate + CTP + H+ => 4-(cytidine 5'-diphospho)-2-C-methyl-D-erythritol + Diphosphate  (cytosol)
   Genes: k141_66_224

Cell Wall/Membrane/Envelope Metabolism
1. Myo-inositol 1-phosphatase (MI1PP_1)
   H2O + 1D-myo-Inositol 1-phosphate => Myo-Inositol + Phosphate  (cytosol)
   Genes: k141_18_388
2. UDP-N-acetylglucosamine 1-carboxyvinyltransferase (UAGCVT_1)
   Phosphoenolpyruvate + UDP-N-acetyl-D-glucosamine => Phosphate + UDP-N-acetyl-3-O-(1-carboxyvinyl)-D-glucosamine  (cytosol)
   Genes: k141_48_16

Cofactor biosynthesis: Folate biosynthesis
1. 5, 10 methylenetetrahydrofolate reductase NADPH (MTHFR3_1), EC 1.5.1.20
   2 H+ + 5,10-Methylenetetrahydrofolate + NADPH => 5-Methyltetrahydrofolate + NADP+  (cytosol)
   Genes: k141_60_5 or k141_66_316

Respiratory chain
1. NDH 1 (NDH_1)
   3 H+ [cytosol] + Menaquinone 6 [cytosol] + NADPH [cytosol] => 2 H+ [extracellular space] + Menaquinol 6 [cytosol] + NADP+ [cytosol]
   Genes: k141_66_84 and k141_66_86 and k141_66_90 and k141_66_91 and k141_66_92 and k141_84_34

Other
1. Ammomnium proton dissociation (NH3c)
   H+ + Ammonia <=> Ammonium  (cytosol)
   Genes: none (spontaneous)

Biomass and maintenance functions
1. Nucleoside-triphosphatase (ATP) (NTP1), EC 3.6.1.15, 3.6.1.3, 3.6.1.5, 3.6.1.8, 3.6.3.1, 3.6.3.10, 3.6.3.11, 3.6.3.12, 3.6.3.14, 3.6.3.15, 3.6.3.16, 3.6.3.17, 3.6.3.18, 3.6.3.19, 3.6.3.2, 3.6.3.20, 3.6.3.21, 3.6.3.22, 3.6.3.23, 3.6.3.24, 3.6.3.25, 3.6.3.26, 3.6.3.27, 3.6.3.28, 3.6.3.29, 3.6.3.3, 3.6.3.30, 3.6.3.31, 3.6.3.32, 3.6.3.33, 3.6.3.34, 3.6.3.35, 3.6.3.36, 3.6.3.37, 3.6.3.38, 3.6.3.39, 3.6.3.4, 3.6.3.40, 3.6.3.41, 3.6.3.42, 3.6.3.43, 3.6.3.44, 3.6.3.46, 3.6.3.47, 3.6.3.48, 3.6.3.49, 3.6.3.5, 3.6.3.50, 3.6.3.51, 3.6.3.52, 3.6.3.53, 3.6.3.54, 3.6.3.6, 3.6.3.7, 3.6.3.8, 3.6.3.9, 3.6.4.1, 3.6.4.10, 3.6.4.11, 3.6.4.12, 3.6.4.13, 3.6.4.2, 3.6.4.3, 3.6.4.4, 3.6.4.5, 3.6.4.6, 3.6.4.7, 3.6.4.8, 3.6.4.9
   ATP + H2O => ADP + H+ + Phosphate  (cytosol)
   Genes: k141_110_87 or k141_49_71
2. ATP maintenance requirement (ATPM), EC 3.6.1.15, 3.6.1.3, 3.6.1.5
   ATP + H2O => ADP + H+ + Phosphate  (cytosol)

Aromatic Acid Breakdown
1. OPET decarboxylase (OPETDC)
   5-Carboxy-2-oxohept-3-enedioate + H+ => 2-Hydroxyhepta-2-4-dienedioate + CO2  (cytosol)
   Genes: k141_66_261

Gluconeogenesis
1. Pyruvate dehydrogenase (lipoamide) (PDHa), EC 1.2.4.1
   H+ + Lipoamide + Pyruvate => S-Acetyldihydrolipoamide + CO2  (cytosol)
   Genes: k141_28_31
2. Pyruvate dehydrogenase (dihydrolipoamide) reversible (PDHbr), EC 2.3.1.12, 2.3.1.168
   S-Acetyldihydrolipoamide + CoA <=> Acetyl-CoA + Dihydrolipoamide  (cytosol)
   Genes: k141_28_31

Vitamin B6 metabolism
1. Pyridoxamine-pyruvic transaminase (PDYXPT_c)
   Pyridoxamine + Pyruvate <=> L-Alanine + Pyridoxal  (cytosol)
2. Pyridoxine oxidase (PYDXNO), EC 1.1.3.12, 1.4.3.5
   O2 + Pyridoxine => Hydrogen peroxide + Pyridoxal  (cytosol)
   Genes: k141_120_159

Phenylalanine metabolism
1. Phenethylamine oxidase (PEAMNO), EC 1.4.3.21, 1.4.3.22, 1.4.3.4, 1.4.3.6
   H2O + O2 + Phenethylamine => Hydrogen peroxide + Ammonium + Phenylacetaldehyde  (cytosol)

Inorganic polyphosphates metabolism
1. Polyphosphate utilization  GDP dependent (PPK50_B)
   47 GDP + Polyphosphate 50 => 47 GTP + Inorganic triphosphate  (cytosol)
   Genes: k141_58_97
2. Polyphosphate kinase  PolyP synthesis (PPK50r)
   47 ATP + Inorganic triphosphate <=> 47 ADP + Polyphosphate 50  (cytosol)
   Genes: k141_58_97

CoA Biosynthesis
1. 4'-Phosphopantothenate:L-cysteine ligase (PPNCL3), EC 6.3.2.5
   D-4'-Phosphopantothenate + ATP + L-Cysteine => N-((R)-4-Phosphopantothenoyl)-L-cysteine + AMP + H+ + Diphosphate  (cytosol)
   Genes: k141_47_6

Translation
1. Pseudouridylate synthase (PSUDS)
   Alpha-D-Ribose 5-phosphate + Uracil => H2O + Pseudouridine 5 phosphate  (cytosol)
   Genes: k141_115_355 or k141_58_253

Pyridoxine Metabolism
1. Pyridoxal oxidase (PYDXO), EC 1.4.3.5
   2 Hydrogen peroxide + Pyridoxamine => 2 H2O + Ammonium + 0.5 O2 + Pyridoxal  (cytosol)
   Genes: k141_120_159

Raffinose Metabolism
1. Raffinose hydrolyzing enzyme (RAFH), EC 3.2.1.26
   H2O + Raffinose => D-Fructose + Melibiose  (cytosol)
   Genes: k141_62_15

Glycogen and sucrose metabolism
1. Sucrose phosphate synthase (SPS), EC 2.4.1.14
   D-Fructose 6-phosphate + UDPglucose => H+ + Sucrose 6-phosphate + UDP  (cytosol)
   Genes: k141_102_298

FUM transport
1. Succinate:fumarate antiporter (SUCFUMt)
   Fumarate [extracellular space] + Succinate [cytosol] <=> Fumarate [cytosol] + Succinate [extracellular space]
   Genes: k141_18_466

Thiamin Biosynthesis
1. THZSN
   L-Cysteine + 1-deoxy-D-xylulose + L-Tyrosine => 4-Hydroxy-benzyl alcohol + 4-Methyl-5-(2-hydroxyethyl)-thiazole + CO2 + H2O + 2 H+ + Ammonium + Pyruvate  (cytosol)
   Genes: k141_58_259

Tryptophan metabolism
1. Tryptophan transaminase (TRPTA), EC 2.6.1.27
   2-Oxoglutarate + L-Tryptophan <=> L-Glutamate + Indolepyruvate  (cytosol)
   Genes: k141_110_23 or k141_115_365 or k141_57_6 or k141_66_212

Aminosugar metabolism
1. UDP-N-acetyl-D-glucosamine 2-epimerase (Hydrolysis) (UAG2EMA), EC 3.2.1.183, 5.1.3.14, 5.1.3.7
   H2O + UDP-N-acetyl-D-glucosamine <=> N-Acetyl-D-mannosamine + H+ + UDP  (cytosol)
   Genes: k141_102_130 or k141_102_330 or k141_58_195
2. UDP-N-acetylglucosamine 4-epimerase (UAG4Ei), EC 5.1.3.2, 5.1.3.7
   UDP-N-acetyl-D-glucosamine <=> UDP-N-acetyl-D-galactosamine  (cytosol)
   Genes: k141_102_130 or k141_58_213 or k141_58_230

Amino sugar and nucleotide sugar metabolism
1. UAGHD
   H+ + NADH + UDP-N-acetyl-3-O-(1-carboxyvinyl)-D-glucosamine => NAD+ + UDP-N-acetylmuramate  (cytosol)
   Genes: k141_58_197